Butanoate metabolism in an organism or community that the file does not name
Subsystem of iHQW-TK_v2 (1) (AlCenme1/SM-GSMM-H.walsbyi), a genome-scale metabolic model of an organism or community that the file does not name. It holds 10 reactions and 6 genes.
The model file names no subsystems; reactions are grouped by the subsystem or pathway that their identifiers have in BiGG, VMH, KEGG or MetaCyc, so a group may be only a fragment of its pathway.

- Diacetyl + NADH + H+ => R Acetoin + NAD+ in the cytosol. ACTD_1, encoded by phaB.
- R Acetoin <=> S-acetoin in the cytosol. ARSR, no gene assigned.
- R R 2 3 Butanediol + NAD+ <=> R Acetoin + H+ + NADH in the cytosol. R R  butanediol dehydrogenase (EC 1.1.1.4, 1.1.1.1), encoded by tdh.
- (R)-3-Hydroxybutanoate + NAD+ <=> Acetoacetate + H+ + NADH in the cytosol. 3-HYDROXYBUTYRATE-DEHYDROGENASE-RXN (EC 1.1.1.30, 1.1.1.1), encoded by unknown_gene.
- Acetoacetyl-CoA + H+ + NADPH <=> (S)-3-Hydroxybutanoyl-CoA + NADP+ in the cytosol. 3-Hydroxybutanoyl-CoA:NADP+ oxidoreductase (EC 1.1.1.157, 1.1.1.1), encoded by hbd.
- CO2 + H2O <=> H+ + Bicarbonate in the cytosol. HCO3 equilibration reaction (EC 4.2.1.1), encoded by cynT (can also be spontaneous).
- Diacetyl + NADH + H+ => S-acetoin + NAD+ in the cytosol. SAOR, encoded by phaB.
- Crotonoyl-CoA + H+ + NADPH => Butanoyl-CoA + NADP+ in the cytosol. T2ECR, encoded by acd.
- Butanoyl-CoA + H+ + NADPH => Butanal + CoA + NADP+ in the cytosol. BNOCA, no gene assigned.
- 4 H+ + Vinylacetyl-CoA <=> Crotonyl-CoA in the cytosol. VACOAI_2, no gene assigned.